One subsystem of iCdJ794_metdraw (csbl/Jenior_CdifficileGENRE_2021), a genome-scale metabolic model of Clostridioides difficile 630: 14 reactions and 15 genes.
The model file names no subsystems; reactions are grouped by the subsystem or pathway that their identifiers have in BiGG, VMH, KEGG or MetaCyc, so a group may be only a fragment of its pathway.

1. 5-Amino-2-oxopentanoate:2-oxoglutarate aminotransferase, EC 2.6.1.9
   2-Oxoglutarate + L-histidinol-phosphate ⇌ imidazole acetol-phosphate + L-Glutamate  (cytosol)
   Genes: (272563.8.peg.2315 or 272563.8.peg.2624) and 272563.8.peg.1625

2. N-Formimino-L-glutamate formiminohydrolase, EC 3.5.3.8
   Formamide + L-Glutamate → H2O + N-Formimino-L-glutamate  (cytosol)
   Genes: 272563.8.peg.241

3. 5-Formiminotetrahydrofolate:L-glutamate N-formiminotransferase, EC 2.1.2.5
   5-Formiminotetrahydrofolate + L-Glutamate ⇌ Tetrahydrofolate + N-Formimino-L-glutamate  (cytosol)
   Genes: 272563.8.peg.2708

4. 1-(5-phospho-D-ribosyl)-ATP:diphosphate phospho-alpha-D-ribosyl-transferase, EC 2.4.2.17
   ATP + PRPP → PPi + Phosphoribosyl-ATP + H+  (cytosol)
   Genes: 272563.8.peg.1623

5. Phosphoribosyl-ATP pyrophosphohydrolase, EC 3.6.1.31
   H2O + Phosphoribosyl-ATP → PPi + 2 H+ + Phosphoribosyl-AMP  (cytosol)
   Genes: 272563.8.peg.1630 and 272563.8.peg.1630

6. 1-(5-phospho-D-ribosyl)-AMP 1,6-hydrolase, EC 3.5.4.19
   H2O + Phosphoribosyl-AMP ⇌ phosphoribosylformiminoaicar-phosphate  (cytosol)
   Genes: 272563.8.peg.1630 and 272563.8.peg.1630

7. N-(5'-Phospho-D-ribosylformimino)-5-amino-1- (5''-phospho-D-ribosyl)-4-imidazolecarboxamide ketol-isomerase, EC 5.3.1.16
   H+ + phosphoribosylformiminoaicar-phosphate ⇌ phosphoribulosylformimino-AICAR-phosphate  (cytosol)
   Genes: 272563.8.peg.1628

8. Imidazole-glycerol-3-phosphate synthase, EC 2.4.2.-, 4.1.3.-, 4.3.2.10
   L-Glutamine + phosphoribulosylformimino-AICAR-phosphate → D-erythro-imidazol-glycerol-phosphate + 2 H+ + AICAR + L-Glutamate  (cytosol)
   Genes: 272563.8.peg.1629

9. D-erythro-1-(Imidazol-4-yl)glycerol 3-phosphate hydro-lyase, EC 4.2.1.19
   D-erythro-imidazol-glycerol-phosphate → H2O + imidazole acetol-phosphate  (cytosol)
   Genes: 272563.8.peg.1626

10. L-Histidinol-phosphate phosphohydrolase, EC 3.1.3.15
   H2O + L-histidinol-phosphate → L-Histidinol + Phosphate  (cytosol)
   Genes: 272563.8.peg.2306 or 272563.8.peg.774

11. L-Histidinol:NAD+ oxidoreductase, EC 1.1.1.23
   NAD + L-Histidinol ⇌ H+ + NADH + L-Histidinal  (cytosol)
   Genes: 272563.8.peg.1657 or 272563.8.peg.1657

12. L-Histidinal:NAD+ oxidoreductase, EC 1.1.1.23
   H2O + NAD + L-Histidinal → L-Histidine + 2 H+ + NADH  (cytosol)
   Genes: 272563.8.peg.1657 or 272563.8.peg.1657

13. N-Formyl-L-aspartate amidohydrolase, EC 3.5.1.15, 3.5.1.8
   H2O + N-Formyl-L-aspartate ⇌ L-Aspartate + Formate  (cytosol)
   Genes: 272563.8.peg.1472

14. Imidazole acetaldehyde:NAD+ oxidoreductase, EC 1.2.1.3
   H2O + NAD + Imidazole acetaldehyde → 4-Imidazoleacetate + 2 H+ + NADH  (cytosol)
   Genes: 272563.8.peg.2321

Genes: 272563.8.peg.2315, 272563.8.peg.2624, 272563.8.peg.1625, 272563.8.peg.1623, 272563.8.peg.2306, 272563.8.peg.774, 272563.8.peg.1657, 272563.8.peg.1630, 272563.8.peg.1628, 272563.8.peg.1472, 272563.8.peg.1629, 272563.8.peg.2321, 272563.8.peg.241, 272563.8.peg.1626, 272563.8.peg.2708

Subsystem: Histidine metabolism